One subsystem of Leptolyngbya_sp.O-77 (paromita98/RECONSTRUCTION-OF-GENOME-SCALE-METABOLIC-MODEL), a genome-scale metabolic model of an organism or community that the file does not name: 33 reactions and 1 gene.

1. Butanoate:CoA ligase (AMP-forming), EC 6.2.1.2, 6.2.1.3
   ATP + CoA + Butyrate -> PPi + H+ + AMP + Butyryl-CoA  (cytosol)
   Genes: NZ_AP017367_1_2399742_2401505

2. Palmitate:CoA ligase (AMP-forming), EC 6.2.1.2, 6.2.1.3
   ATP + CoA + Palmitate -> PPi + H+ + AMP + Palmitoyl-CoA  (cytosol)
   Genes: NZ_AP017367_1_2399742_2401505

3. FACOAL140(ISO), EC 6.2.1.2, 6.2.1.3
   ATP + CoA + fa1 -> PPi + AMP + fa1coa  (cytosol)
   Genes: NZ_AP017367_1_2399742_2401505

4. FACOAL150(anteiso), EC 6.2.1.2, 6.2.1.3
   ATP + CoA + fa4 -> PPi + AMP + fa4coa  (cytosol)
   Genes: NZ_AP017367_1_2399742_2401505

5. FACOAL150(ISO), EC 6.2.1.2, 6.2.1.3
   ATP + CoA + fa3 -> PPi + AMP + fa3coa  (cytosol)
   Genes: NZ_AP017367_1_2399742_2401505

6. FACOAL160(ISO), EC 6.2.1.2, 6.2.1.3
   ATP + CoA + fa6 -> PPi + AMP + fa6coa  (cytosol)
   Genes: NZ_AP017367_1_2399742_2401505

7. FACOAL170(anteiso), EC 6.2.1.2, 6.2.1.3
   ATP + CoA + fa12 -> PPi + AMP + fa12coa  (cytosol)
   Genes: NZ_AP017367_1_2399742_2401505

8. FACOAL170(ISO), EC 6.2.1.2, 6.2.1.3
   ATP + CoA + fa11 -> PPi + AMP + fa11coa  (cytosol)
   Genes: NZ_AP017367_1_2399742_2401505

9. acyl-coenzyme A ligase, EC 6.2.1.2, 6.2.1.3
   ATP + CoA + Myristic acid -> PPi + H+ + AMP + Myristoyl-CoA  (cytosol)
   Genes: NZ_AP017367_1_2399742_2401505

10. fatty-acid-CoA ligase (decanoate transport via vectoral Co-A coupling), EC 6.2.1.2, 6.2.1.3
   ATP [cytosol] + CoA [cytosol] + H+ [extracellular space] + Decanoate [extracellular space] -> PPi [cytosol] + 2 H+ [cytosol] + AMP [cytosol] + Decanoyl-CoA [cytosol]
   Genes: NZ_AP017367_1_2399742_2401505

11. fatty-acid-CoA ligase (dodecanoate transport via vectoral Co-A coupling), EC 6.2.1.2, 6.2.1.3
   ATP [cytosol] + CoA [cytosol] + H+ [extracellular space] + ddca [extracellular space] -> PPi [cytosol] + 2 H+ [cytosol] + AMP [cytosol] + Lauroyl-CoA [cytosol]
   Genes: NZ_AP017367_1_2399742_2401505

12. fatty-acid-CoA ligase (tetradecanoate transport via vectoral Co-A coupling), EC 6.2.1.2, 6.2.1.3
   ATP [cytosol] + CoA [cytosol] + H+ [extracellular space] + Myristic acid [extracellular space] -> PPi [cytosol] + 2 H+ [cytosol] + AMP [cytosol] + Myristoyl-CoA [cytosol]
   Genes: NZ_AP017367_1_2399742_2401505

13. fatty-acid-CoA ligase (tetradecenoate transport via vectoral Co-A coupling), EC 6.2.1.2, 6.2.1.3
   ATP [cytosol] + CoA [cytosol] + H+ [extracellular space] + tetradecenoate [extracellular space] -> PPi [cytosol] + H+ [cytosol] + AMP [cytosol] + Tetradecenoyl-CoA [cytosol]
   Genes: NZ_AP017367_1_2399742_2401505

14. fatty-acid-CoA ligase (hexadecanoate transport via vectoral Co-A coupling), EC 6.2.1.2, 6.2.1.3
   ATP [cytosol] + CoA [cytosol] + H+ [extracellular space] + Palmitate [extracellular space] -> PPi [cytosol] + 2 H+ [cytosol] + AMP [cytosol] + Palmitoyl-CoA [cytosol]
   Genes: NZ_AP017367_1_2399742_2401505

15. fatty-acid-CoA ligase (hexadecenoate transport via vectoral Co-A coupling), EC 6.2.1.2, 6.2.1.3
   ATP [cytosol] + CoA [cytosol] + H+ [extracellular space] + hexadecenoate [extracellular space] -> PPi [cytosol] + H+ [cytosol] + AMP [cytosol] + Hexadecenoyl-CoA [cytosol]
   Genes: NZ_AP017367_1_2399742_2401505

16. fatty-acid-CoA ligase (octadecanoate transport via vectoral Co-A coupling), EC 6.2.1.2, 6.2.1.3
   ATP [cytosol] + CoA [cytosol] + H+ [extracellular space] + ocdca [extracellular space] -> PPi [cytosol] + 2 H+ [cytosol] + AMP [cytosol] + strcoa [cytosol]
   Genes: NZ_AP017367_1_2399742_2401505

17. fatty-acid-CoA ligase (octadecenoate transport via vectoral Co-A coupling), EC 6.2.1.2, 6.2.1.3
   ATP [cytosol] + CoA [cytosol] + H+ [extracellular space] + octadecenoate [extracellular space] -> PPi [cytosol] + H+ [cytosol] + AMP [cytosol] + Octadecenoyl-CoA [cytosol]
   Genes: NZ_AP017367_1_2399742_2401505

18. fatty-acid-CoA ligase (hexanoate transport via vectoral Co-A coupling), EC 6.2.1.2, 6.2.1.3
   ATP [cytosol] + CoA [cytosol] + H+ [extracellular space] + Hexanoate [extracellular space] -> PPi [cytosol] + 2 H+ [cytosol] + AMP [cytosol] + Hexanoyl-CoA [cytosol]
   Genes: NZ_AP017367_1_2399742_2401505

19. fatty-acid-CoA ligase (octanoate transport via vectoral Co-A coupling), EC 6.2.1.2, 6.2.1.3
   ATP [cytosol] + CoA [cytosol] + H+ [extracellular space] + octanoate [extracellular space] -> PPi [cytosol] + 2 H+ [cytosol] + AMP [cytosol] + Octanoyl-CoA [cytosol]
   Genes: NZ_AP017367_1_2399742_2401505

20. octanoyl-CoA ligase, EC 6.2.1.2, 6.2.1.3
   ATP + CoA + octanoate -> PPi + H+ + AMP + Octanoyl-CoA  (cytosol)
   Genes: NZ_AP017367_1_2399742_2401505

21. fatty-acid--CoA ligase (octadecynoate), EC 6.2.1.2, 6.2.1.3
   ATP + CoA + octadecynoate -> PPi + AMP + Octadecynoyl-CoA  (cytosol)
   Genes: NZ_AP017367_1_2399742_2401505

22. acyl-coenzyme A ligase, EC 6.2.1.2, 6.2.1.3
   ATP + CoA + ocdca -> PPi + H+ + AMP + strcoa  (cytosol)
   Genes: NZ_AP017367_1_2399742_2401505

23. acyl-coenzyme A ligase, EC 6.2.1.2, 6.2.1.3
   ATP + CoA + ddca -> PPi + H+ + AMP + Lauroyl-CoA  (cytosol)
   Genes: NZ_AP017367_1_2399742_2401505

24. fatty-acid--CoA ligase (decanoate), peroxisomal, EC 6.2.1.2, 6.2.1.3
   ATP + CoA + Decanoate -> PPi + H+ + AMP + Decanoyl-CoA  (cytosol)
   Genes: NZ_AP017367_1_2399742_2401505

25. fatty-acid--CoA ligase (Iso-C16:1), EC 6.2.1.2, 6.2.1.3
   ATP + CoA + Fatty acid (Iso-C16:1) <-> PPi + H+ + AMP + Iso-C16:1 CoA  (cytosol)
   Genes: NZ_AP017367_1_2399742_2401505

26. fatty-acid--CoA ligase (anteiso-C17:1), EC 6.2.1.2, 6.2.1.3
   ATP + CoA + Fatty acid (Anteiso-C17:1) <-> PPi + H+ + AMP + Anteiso-C17:1 CoA  (cytosol)
   Genes: NZ_AP017367_1_2399742_2401505

27. fatty-acid--CoA ligase (Iso-C17:1), EC 6.2.1.2, 6.2.1.3
   ATP + CoA + Fatty acid (Iso-C17:1) <-> PPi + H+ + AMP + Iso-C17:1 CoA  (cytosol)
   Genes: NZ_AP017367_1_2399742_2401505

28. fatty-acid--CoA ligase (Iso-C14:0), EC 6.2.1.2, 6.2.1.3
   ATP + CoA + fa1 -> PPi + AMP + Iso-C14:0 CoA  (cytosol)
   Genes: NZ_AP017367_1_2399742_2401505

29. fatty-acid--CoA ligase (anteiso-C15:0), EC 6.2.1.2, 6.2.1.3
   ATP + CoA + fa4 -> PPi + AMP + Anteiso-C15:0 CoA  (cytosol)
   Genes: NZ_AP017367_1_2399742_2401505

30. fatty-acid--CoA ligase (Iso-C15:0), EC 6.2.1.2, 6.2.1.3
   ATP + CoA + fa3 -> PPi + AMP + Iso-C15:0 CoA  (cytosol)
   Genes: NZ_AP017367_1_2399742_2401505

31. fatty-acid--CoA ligase (Iso-C16:0), EC 6.2.1.2, 6.2.1.3
   ATP + CoA + fa6 -> PPi + AMP + Iso-C16:0 CoA  (cytosol)
   Genes: NZ_AP017367_1_2399742_2401505

32. fatty-acid--CoA ligase (Iso-C17:0), EC 6.2.1.2, 6.2.1.3
   ATP + CoA + fa11 -> PPi + AMP + Iso-C17:0 CoA  (cytosol)
   Genes: NZ_AP017367_1_2399742_2401505

33. acyl coa transferase (c18:1(c9)), EC 6.2.1.2, 6.2.1.3
   ATP + CoA + Oleate -> PPi + H+ + AMP + cis-octadec-9-enoyl-coa  (cytosol)
   Genes: NZ_AP017367_1_2399742_2401505

Subsystem: phosphatidylcholine acyl editing